iEcolC_1368 (pascalaldo/bigg_models_data), a genome-scale metabolic model of an organism or community that the file does not name: subsystems with one or two reactions
The model file names no subsystems; reactions are grouped by the subsystem or pathway that their identifiers have in BiGG, VMH, KEGG or MetaCyc, so a group may be only a fragment of its pathway.

Benzoate degradation
1. 3-oxoadipyl-CoA thiolase, EC 2.3.1.16, 2.3.1.174
   Coenzyme A + 3-Oxoadipyl-CoA → Acetyl-CoA + Succinyl-CoA  (cytosol)
   Genes: EcolC_2258

Alternate Carbon
1. aconitate isomerase (spontaneous), EC 5.3.3.7
   trans-Aconitate ⇌ cis-Aconitate  (cytosol)
   Genes: none (spontaneous)
2. Trans-aconitate methyltransferase, EC 2.1.1.144
   trans-Aconitate + S-Adenosyl-L-methionine → E-3-carboxy-2-pentenedioate 6-methyl ester + S-Adenosyl-L-homocysteine  (cytosol)
   Genes: EcolC_2139

Biomass and maintenance functions
1. ATP maintenance requirement, EC 3.6.1.15, 3.6.1.3, 3.6.1.5
   ATP + H2O → ADP + H+ + Phosphate  (cytosol)
2. nucleoside-triphosphatase (ATP), EC 3.6.1.15, 3.6.1.3, 3.6.1.5
   ATP + H2O → ADP + H+ + Phosphate  (cytosol)
   Genes: EcolC_2995 or EcolC_3849

Glycine, serine and threonine metabolism
1. betaine-aldehyde dehydrogenase, EC 1.2.1.8
   Betaine aldehyde + H2O + Nicotinamide adenine dinucleotide → Glycine betaine + 2 H+ + Nicotinamide adenine dinucleotide - reduced  (cytosol)
   Genes: EcolC_3311

Alternate Carbon and Nitrogen source, Amines and Polyamines Metabolism
1. betaine-aldehyde dehydrogenase, EC 1.2.1.8
   Betaine aldehyde + H2O + Nicotinamide adenine dinucleotide phosphate → Glycine betaine + 2 H+ + Nicotinamide adenine dinucleotide phosphate - reduced  (cytosol)
   Genes: EcolC_3311

ROS Detoxification
1. catalase, EC 1.11.1.21, 1.11.1.6
   2 Hydrogen peroxide → 2 H2O + O2  (cytosol)
   Genes: EcolC_1900 or EcolC_4073 Closed in the default model.
2. superoxide dismutase, EC 1.15.1.1
   2 H+ + 2 Superoxide anion → Hydrogen peroxide + O2  (cytosol)
   Genes: EcolC_4109 or EcolC_1973 Closed in the default model.

Other Amino Acid Metabolism
1. choline dehydrogenase, EC 1.1.1, 1.1.1.1
   Choline + Nicotinamide adenine dinucleotide → Betaine aldehyde + H+ + Nicotinamide adenine dinucleotide - reduced  (cytosol)
   Genes: EcolC_3312

Sulfite metabolism
1. Cyanide sulfurtransferase, EC 2.8.1.1
   Hydrogen cyanide + Thiosulfate → H+ + Sulfite + Thiocyanate  (cytosol)
   Genes: EcolC_0289

Iron uptake and metabolism
1. flavodoxin reductase (NADPH)
   2 flavodoxin semi oxidized + Nicotinamide adenine dinucleotide phosphate - reduced → 2 Flavodoxin reduced + H+ + Nicotinamide adenine dinucleotide phosphate  (cytosol)
   Genes: (EcolC_2972 and EcolC_4094) or (EcolC_0814 and EcolC_4094)

Glutathione metabolism
1. glutathione peridoxase, EC 1.11.1.9
   2 Reduced glutathione + Hydrogen peroxide → Oxidized glutathione + 2 H2O  (cytosol)
   Genes: EcolC_1921

Butanoate metabolism
1. HCO3 equilibration reaction, EC 4.2.1.1
   CO2 + H2O ⇌ H+ + Bicarbonate  (cytosol)
   Genes: EcolC_3533 or EcolC_3286

Ubiquinone and other terpenoid-quinone biosynthesis
1. Isochorismate Synthase
   chorismate → Isochorismate  (cytosol)
   Genes: EcolC_3051

Respiration
1. polyphosphate kinase
   ATP + Diphosphate ⇌ ADP + Inorganic triphosphate  (cytosol)
   Genes: EcolC_1175
2. polyphosphate kinase
   ATP + Phosphate ⇌ ADP + Diphosphate  (cytosol)
   Genes: EcolC_1175

Selenoamino acid metabolism
1. Selenophosphate synthase, EC 2.7.9.3
   ATP + H2O + Selenide → AMP + Phosphate + Selenophosphate  (cytosol)
   Genes: EcolC_1868

Sulfur metabolism
1. sulfite reductase (NADPH2)
   5 H+ + 3 Nicotinamide adenine dinucleotide phosphate - reduced + Sulfite → 3 H2O + Hydrogen sulfide + 3 Nicotinamide adenine dinucleotide phosphate  (cytosol)
   Genes: EcolC_0949 and EcolC_0948

Cofactor and Prosthetic Group Metabolism
1. hydrogen peroxide reductase (thioredoxin), EC 1.11.1.15, 1.11.1.16
   Hydrogen peroxide + Reduced thioredoxin → 2 H2O + Oxidized thioredoxin  (cytosol)
   Genes: (EcolC_1196 and EcolC_4222) or (EcolC_1196 and EcolC_1095) or EcolC_1921

Glycine, serine, alanine, and threonine metabolism
1. L-allo-Threonine Aldolase
   L-Allo-threonine → Acetaldehyde + Glycine  (cytosol)
   Genes: EcolC_1126 or EcolC_2726
2. Threonine aldolase
   L-Threonine → Acetaldehyde + Glycine  (cytosol)
   Genes: EcolC_1126 or EcolC_2726

Nucleotides and nucleic acids
1. uricase, EC 1.7.3.3
   2 H2O + O2 + Urate → Allantoin + CO2 + Hydrogen peroxide  (cytosol)

Translation
1. Pseudouridylate synthase
   2 H+ + alpha-D-Ribose 5-phosphate + Uracil → H2O + Pseudouridine 5-phosphate  (cytosol)
   Genes: EcolC_1087

Tyrosine metabolism
1. 2-hydroxyhepta-2,4-diene-1,7-dioate isomerase
   2-Hydroxyhepta-2-4-dienedioate ⇌ 2-Oxohept-3-ene-1,7-dioate  (cytosol)
   Genes: EcolC_3702
2. 2-oxo-hept-3-ene-1,7-dioate hydratase, EC 4.2.1.-
   2-Oxohept-3-ene-1,7-dioate + H2O → 2,4-Dihydroxyhept-2-enedioate  (cytosol)
   Genes: EcolC_3706

Fatty acid oxidation
1. hexadecenoyl coa cis trans isomerization
   Hexadecenoyl-CoA (n-C16:1CoA) → trans-Hexadec-2-enoyl-CoA  (cytosol)
   Genes: EcolC_4164

Purine synthesis
1. phosphoribosylaminoimidazolesuccinocarboxamide synthase
   5-amino-1-(5-phospho-D-ribosyl)imidazole-4-carboxylate + L-Aspartate + ATP ⇌ (S)-2-[5-Amino-1-(5-phospho-D-ribosyl)imidazole-4-carboxamido]succinate + ADP + H+ + Phosphate  (cytosol)
   Genes: EcolC_1200

Tryptophan metabolism
1. tryptophan transaminase, EC 2.6.1.27
   2-Oxoglutarate + L-Tryptophan ⇌ L-Glutamate + Indolepyruvate  (cytosol)
   Genes: EcolC_3974

Transport, extracellular
1. inositol transport in via proton symport
   H+ [extracellular space] + myo-Inositol [extracellular space] ⇌ H+ [cytosol] + myo-Inositol [cytosol]

Phenylalanine metabolism
1. Phenylacetyl-CoA oxygenase/reductase
   H2 + O2 + Phenylacetyl-CoA → 1,2-Dihydroxy-1,2-dihydrophenylacetyl-CoA  (cytosol)
   Genes: EcolC_2265 and EcolC_2263 and EcolC_2266 and EcolC_2264 and EcolC_2267
2. Phenylpyruvate:oxygen oxidoreductase (hydroxylating,decarboxylating), EC 1.13.11.27
   O2 + Phenylpyruvate → 2 hydroxyphenylacetate + CO2  (cytosol)
   Genes: EcolC_3803

penicillin breakdown
1. Penicillin transport via outer membrane porin
   Penicillin G [extracellular space] ⇌ Penicillin G [periplasm]
   Genes: EcolC_3340 or EcolC_2667 or EcolC_2279 or EcolC_1435
2. 6 aminopenicillanic acid transport via outer membrane porin
   6 Aminopenicillanic acid [extracellular space] ⇌ 6 Aminopenicillanic acid [periplasm]
   Genes: EcolC_3340 or EcolC_2667 or EcolC_2279 or EcolC_1435

Aminosugar metabolism
1. UDP-N-acetylglucosamine 4-epimerase, EC 5.1.3.2, 5.1.3.7
   UDP-N-acetyl-D-glucosamine → UDP-N-acetyl-D-galactosamine  (cytosol)
   Genes: gne

Pyrimidine metabolism
1. nucleoside-triphosphatase (UTP), EC 3.1.3.2, 3.6.1.15, 3.6.1.39
   H2O + UTP → H+ + Phosphate + UDP  (cytosol)
   Genes: ntpd

Ubiquinone Biosynthesis
1. URFGTT, EC 2.1.1.163, 2.1.1.201
   2-Octaprenyl-6-methoxy-1,4-benzoquinone + S-Adenosyl-L-methionine → 2-Octaprenyl-3-methyl-6-methoxy-1,4-benzoquinone + S-Adenosyl-L-homocysteine + H+  (cytosol)
   Genes: EcolC_4175

Carbohydrate Metabolism
1. Arabino-3-hexulose-6-P Isomerase
   Arabino-3-hexulose-6-P → D-Fructose 6-phosphate  (cytosol)
   Genes: EcolC_1650

Teichoic acid biosynthesis
1. glycerol-3-phosphate cytidylyltransferase, EC 2.7.7.39
   CTP + Glycerol 3-phosphate + H+ → CDPglycerol + Diphosphate  (cytosol)
   Genes: EcolC_3377

Aminosugars metabolism
1. UDP-N-acetylglucosamine 4-epimerase, EC 5.1.3.2, 5.1.3.7
   UDP-N-acetyl-D-glucosamine → UDP-N-acetyl-D-galactosamine  (cytosol)
   Genes: EcolC_1599 or EcolC_3183